pyruvate fermentation to isobutanol (engineered) in an organism or community that the file does not name
Subsystem of 1_base (AuReMe/MeneVal), a genome-scale metabolic model of an organism or community that the file does not name. It holds 3 reactions and 8 genes.

reaction | equation | compartment | EC | gene rule | PMID
ACETOLACTSYN-RXN: Acetolactate synthase isozyme III | H+ + 2 pyruvate => (S)-2-acetolactate + CO2 | cytosol | - | (c0095) or (c4690) or (c0096) or (c4691) or (c4596) or (c4595) | -
ACETOLACTREDUCTOISOM-RXN: Ketol-acid reductoisomerase | (S)-2-acetolactate + NADPH + H+ => (2R)-2,3-dihydroxy-3-methylbutanoate + NADP+ | cytosol | - | c4696 | -
DIHYDROXYISOVALDEHYDRAT-RXN: Dihydroxy-acid dehydratase | (2R)-2,3-dihydroxy-3-methylbutanoate => H2O + 3-methyl-2-oxobutanoate | cytosol | - | c4693 | -

Genes: c4696, c0095, c4690, c0096, c4691, c4596, c4595, c4693